A KEGG organism pathway
Organism: Bacillus amyloliquefaciens CC178 (Prokaryotes > Bacteria > Bacilli > Bacillus)
Projected from a reference pathway through KEGG orthologs, so not all of it need apply to this organism.
Only part of this genome's gene assignments is listed here.

## Reaction sequence 1
1) Pyruvate + Thiamin diphosphate => 2-(alpha-Hydroxyethyl)thiamine diphosphate. Pyruvate + Thiamin diphosphate <=> 2-(alpha-Hydroxyethyl)thiamine diphosphate + CO2 (R00014, EC 1.2.4.1). Catalysed by pyruvate dehydrogenase E1 component subunit alpha: U471_14750; pyruvate dehydrogenase E1 component subunit beta: U471_14760.
2) 2-(alpha-Hydroxyethyl)thiamine diphosphate + Enzyme N6-(lipoyl)lysine <=> [Dihydrolipoyllysine-residue acetyltransferase] S-acetyldihydrolipoyllysine + Thiamin diphosphate (R03270, EC 1.2.4.1). Catalysed by pyruvate dehydrogenase E1 component subunit alpha: U471_14750; pyruvate dehydrogenase E1 component subunit beta: U471_14760.
3) [Dihydrolipoyllysine-residue acetyltransferase] S-acetyldihydrolipoyllysine <=> Acetyl-CoA + Enzyme N6-(dihydrolipoyl)lysine. Acetyl-CoA + Enzyme N6-(dihydrolipoyl)lysine <=> CoA + [Dihydrolipoyllysine-residue acetyltransferase] S-acetyldihydrolipoyllysine (R02569, EC 2.3.1.12). Catalysed by pyruvate dehydrogenase E2 component (dihydrolipoyllysine-residue acetyltransferase): U471_08160.
Alternative to steps 1-3: Pyruvate => Acetyl-CoA. Pyruvate + CoA + NAD+ <=> Acetyl-CoA + CO2 + NADH + H+ (R00209, EC 1.2.1.104). Catalysed by pyruvate dehydrogenase E1 component subunit alpha: U471_14750; pyruvate dehydrogenase E1 component subunit beta: U471_14760; dihydrolipoyl dehydrogenase: U471_23090; pyruvate dehydrogenase E2 component (dihydrolipoyllysine-residue acetyltransferase): U471_08160.
4) Enzyme N6-(dihydrolipoyl)lysine <=> Enzyme N6-(lipoyl)lysine. Enzyme N6-(dihydrolipoyl)lysine + NAD+ <=> Enzyme N6-(lipoyl)lysine + NADH + H+ (R07618, EC 1.8.1.4). Catalysed by dihydrolipoyl dehydrogenase: U471_23090.

## Reaction sequence 2
1) Acetyl-CoA <=> Acetyl phosphate. Acetyl-CoA + Orthophosphate <=> CoA + Acetyl phosphate (R00230, EC 2.3.1.8). Catalysed by phosphate acetyltransferase: U471_36300.
2) Acetyl phosphate <=> Acetate. ATP + Acetate <=> ADP + Acetyl phosphate (R00315, EC 2.7.2.1). Catalysed by acetate kinase: U471_27460.

## Further reactions
Oxaloacetate <=> (S)-Malate. (S)-Malate + NAD+ <=> Oxaloacetate + NADH + H+ (R00342, EC 1.1.1.37). Catalysed by malate dehydrogenase: U471_27200.
Phosphoenolpyruvate => Pyruvate. ATP + Pyruvate <=> ADP + Phosphoenolpyruvate (R00200, EC 2.7.1.40). Catalysed by pyruvate kinase: U471_27270.
Pyruvate => Acetyl phosphate. Pyruvate + Orthophosphate + Oxygen <=> Acetyl phosphate + Hydrogen peroxide + CO2 (R00207, EC 1.2.3.3). Catalysed by pyruvate oxidase: U471_04260.
Acetyl phosphate => Acetate. Acetyl phosphate + H2O <=> Acetate + Orthophosphate (R00317, EC 3.6.1.7). Catalysed by acylphosphatase: U471_07680.
Acetate <=> Acetyl adenylate. ATP + Acetate <=> Diphosphate + Acetyl adenylate (R00316, EC 6.2.1.1). Catalysed by acetyl-CoA synthetase: U471_27920.
Acetyl adenylate <=> Acetyl-CoA. Acetyl adenylate + CoA <=> AMP + Acetyl-CoA (R00236, EC 6.2.1.1). Catalysed by acetyl-CoA synthetase: U471_27920.
Acetyl-CoA => Acetoacetyl-CoA. 2 Acetyl-CoA <=> CoA + Acetoacetyl-CoA (R00238, EC 2.3.1.9). Catalysed by acetyl-CoA C-acetyltransferase: U471_23200.
Pyruvate => Oxaloacetate. ATP + Pyruvate + HCO3- <=> ADP + Orthophosphate + Oxaloacetate (R00344, EC 6.4.1.1). Catalysed by pyruvate carboxylase: U471_15060.
Acetyl-CoA => Malonyl-CoA. ATP + Acetyl-CoA + HCO3- <=> ADP + Orthophosphate + Malonyl-CoA (R00742, EC 6.4.1.2). Catalysed by acetyl-CoA carboxylase, biotin carboxylase subunit: U471_18920, U471_23460; acetyl-CoA carboxylase carboxyl transferase subunit alpha: U471_27290; acetyl-CoA carboxylase carboxyl transferase subunit beta: U471_27300; acetyl-CoA carboxylase biotin carboxyl carrier protein: U471_18910, U471_23470.
Acetyl-CoA => alpha-Isopropylmalate. alpha-Isopropylmalate + CoA <=> Acetyl-CoA + 3-Methyl-2-oxobutanoic acid + H2O (R01213, EC 2.3.3.13). Catalysed by 2-isopropylmalate synthase: U471_26310.
Oxaloacetate <=> Phosphoenolpyruvate. ATP + Oxaloacetate <=> ADP + Phosphoenolpyruvate + CO2 (R00341, EC 4.1.1.49). Catalysed by phosphoenolpyruvate carboxykinase (ATP): U471_28790.
Phosphoenolpyruvate => Pyruvate. Nucleoside triphosphate + Pyruvate <=> NDP + Phosphoenolpyruvate (R02320, EC 2.7.1.40). Catalysed by pyruvate kinase: U471_27270.
(S)-Malate <=> Fumarate. (S)-Malate <=> Fumarate + H2O (R01082, EC 4.2.1.2). Catalysed by fumarate hydratase, class II: U471_31280.
(S)-Lactate <=> Pyruvate. (S)-Lactate + NAD+ <=> Pyruvate + NADH + H+ (R00703, EC 1.1.1.27). Catalysed by L-lactate dehydrogenase: U471_02890.
Ethanol <=> Acetaldehyde. Ethanol + NADP+ <=> Acetaldehyde + NADPH + H+ (R00746, EC 1.1.1.2). Catalysed by alcohol dehydrogenase (NADP+): U471_05450.
Acetaldehyde <=> Acetate. Acetaldehyde + NAD+ + H2O <=> Acetate + NADH + H+ (R00710, EC 1.2.1.3). Catalysed by aldehyde dehydrogenase (NAD+): U471_38490.
Ethanol <=> Acetaldehyde. Ethanol + NAD+ <=> Acetaldehyde + NADH + H+ (R00754, EC 1.1.1.1). Catalysed by alcohol dehydrogenase, propanol-preferring: U471_17890.
(R)-S-Lactoylglutathione => (R)-Lactate. (R)-S-Lactoylglutathione + H2O <=> Glutathione + (R)-Lactate (R01736, EC 3.1.2.6). Catalysed by hydroxyacylglutathione hydrolase: U471_23920.
Methylglyoxal <=> (S)-Lactaldehyde. (S)-Lactaldehyde + NADP+ <=> Methylglyoxal + NADPH + H+ (R02260, EC 1.1.1.283). Catalysed by methylglyoxal/glyoxal reductase: U471_27120, U471_31720.

## Other genes on the map
U471_33170: glyoxylate/hydroxypyruvate/2-ketogluconate reductase [K00090; EC 1.1.1.79, 1.1.1.81, 1.1.1.215]

The pathway described above: Pyruvate metabolism - Bacillus amyloliquefaciens CC178
KEGG pathway bamc00620
Class: Metabolism > Carbohydrate metabolism

## Modules complete in this genome
Phosphate acetyltransferase-acetate kinase pathway, acetyl-CoA => acetate (M00579)
Pyruvate oxidation, pyruvate => acetyl-CoA (M00307)
